A KEGG organism pathway
Organism: Bacillus thuringiensis HD-771 (Prokaryotes > Bacteria > Bacilli > Bacillus)
The steps and any description are KEGG's general ones. This genome's genes are matched to them by orthology.

[Genes]
ligA (BTG_19410): NAD-dependent DNA ligase LigA [K01972; EC 6.5.1.2]
BTG_05695: hypothetical protein [K02314; EC 5.6.2.3]
BTG_11850: replicative DNA helicase [K02314; EC 5.6.2.3]
BTG_16320: replicative DNA helicase [K02314; EC 5.6.2.3]
BTG_20980: replicative DNA helicase [K02314; EC 5.6.2.3]
BTG_11855: DNA primase [K02316; EC 2.7.7.101]
dnaG (BTG_27670): DNA primase [K02316; EC 2.7.7.101]
BTG_25930: DNA polymerase I [K02335; EC 2.7.7.7]
dnaE (BTG_25840): DNA polymerase III DnaE [K02337; EC 2.7.7.7]
BTG_06270: DNA polymerase III subunit beta [K02338; EC 2.7.7.7]
BTG_20870: DNA polymerase III subunit beta [K02338; EC 2.7.7.7]
BTG_31463: DNA polymerase III, beta subunit [K02338; EC 2.7.7.7]
BTG_31738: DNA polymerase III, beta subunit [K02338; EC 2.7.7.7]
holA (BTG_27515): DNA polymerase III subunit delta [K02340; EC 2.7.7.7]
BTG_20750: DNA polymerase III subunit delta' [K02341; EC 2.7.7.7]
BTG_01300: DNA polymerase III subunit epsilon [K02342; EC 2.7.7.7]
BTG_20790: DNA polymerase III subunits gamma and tau [K02343; EC 2.7.7.7]
BTG_09115: single-stranded DNA-binding protein [K03111]
BTG_20955: single-stranded DNA-binding protein [K03111]
BTG_12730: hypothetical protein [K03469; EC 3.1.26.4]
rnhA (BTG_12745): ribonuclease H [K03469; EC 3.1.26.4]
rnhB (BTG_00065): ribonuclease HII [K03470; EC 3.1.26.4]
BTG_26090: ribonuclease HIII [K03471; EC 3.1.26.4]
polC (BTG_00160): DNA polymerase III PolC [K03763; EC 2.7.7.7]

This pathway is DNA replication - Bacillus thuringiensis HD-771.
KEGG pathway bti03030
Class: Genetic Information Processing > Replication and repair
